Subdoligranulum_variabile_DSM_15176_kbase_refined (hzauzqy/Exogenous-Nutrients): Exchange/demand reaction
Organism: Subdoligranulum variabile DSM 15176
107 reactions and 102 genes.

reaction | equation | compartment | EC | gene rule | PMID
DM_atp_c_: Demand for ATP, Cytosolic | ATP + Water → ADP + proton + hydrogenphosphate | cytosol | - | - | -
dreplication: DNA replication | → DNA replication | cytosol | - | Subdoligranulum_variabile_DSM_15176.fna_assembly.RAST.CDS.1925 or Subdoligranulum_variabile_DSM_15176.fna_assembly.RAST.CDS.1982 or Subdoligranulum_variabile_DSM_15176.fna_assembly.RAST.CDS.1731 or (Subdoligranulum_variabile_DSM_15176.fna_assembly.RAST.CDS.262 and (Subdoligranulum_variabile_DSM_15176.fna_assembly.RAST.CDS.1468 or Subdoligranulum_variabile_DSM_15176.fna_assembly.RAST.CDS.2578) and Subdoligranulum_variabile_DSM_15176.fna_assembly.RAST.CDS.1832 and (Subdoligranulum_variabile_DSM_15176.fna_assembly.RAST.CDS.1281 or Subdoligranulum_variabile_DSM_15176.fna_assembly.RAST.CDS.1524 or Subdoligranulum_variabile_DSM_15176.fna_assembly.RAST.CDS.1168) and Subdoligranulum_variabile_DSM_15176.fna_assembly.RAST.CDS.2204 and Subdoligranulum_variabile_DSM_15176.fna_assembly.RAST.CDS.3139 and (Subdoligranulum_variabile_DSM_15176.fna_assembly.RAST.CDS.3143 or Subdoligranulum_variabile_DSM_15176.fna_assembly.RAST.CDS.752) and Subdoligranulum_variabile_DSM_15176.fna_assembly.RAST.CDS.2215 and (Subdoligranulum_variabile_DSM_15176.fna_assembly.RAST.CDS.1959 or Subdoligranulum_variabile_DSM_15176.fna_assembly.RAST.CDS.2458) and Subdoligranulum_variabile_DSM_15176.fna_assembly.RAST.CDS.2239 and Subdoligranulum_variabile_DSM_15176.fna_assembly.RAST.CDS.2021 and Subdoligranulum_variabile_DSM_15176.fna_assembly.RAST.CDS.2214 and Subdoligranulum_variabile_DSM_15176.fna_assembly.RAST.CDS.266 and Subdoligranulum_variabile_DSM_15176.fna_assembly.RAST.CDS.260 and Subdoligranulum_variabile_DSM_15176.fna_assembly.RAST.CDS.268) | -
pbiosynthesis: Protein biosynthesis | → Protein biosynthesis | cytosol | - | Subdoligranulum_variabile_DSM_15176.fna_assembly.RAST.CDS.2067 or (Subdoligranulum_variabile_DSM_15176.fna_assembly.RAST.CDS.2069 and Subdoligranulum_variabile_DSM_15176.fna_assembly.RAST.CDS.2661 and Subdoligranulum_variabile_DSM_15176.fna_assembly.RAST.CDS.2662 and Subdoligranulum_variabile_DSM_15176.fna_assembly.RAST.CDS.2876 and Subdoligranulum_variabile_DSM_15176.fna_assembly.RAST.CDS.2648 and Subdoligranulum_variabile_DSM_15176.fna_assembly.RAST.CDS.3149 and Subdoligranulum_variabile_DSM_15176.fna_assembly.RAST.CDS.2660 and Subdoligranulum_variabile_DSM_15176.fna_assembly.RAST.CDS.2634 and Subdoligranulum_variabile_DSM_15176.fna_assembly.RAST.CDS.275 and Subdoligranulum_variabile_DSM_15176.fna_assembly.RAST.CDS.1724 and Subdoligranulum_variabile_DSM_15176.fna_assembly.RAST.CDS.1876 and Subdoligranulum_variabile_DSM_15176.fna_assembly.RAST.CDS.2647 and Subdoligranulum_variabile_DSM_15176.fna_assembly.RAST.CDS.791 and Subdoligranulum_variabile_DSM_15176.fna_assembly.RAST.CDS.2642 and Subdoligranulum_variabile_DSM_15176.fna_assembly.RAST.CDS.1467 and Subdoligranulum_variabile_DSM_15176.fna_assembly.RAST.CDS.3164 and Subdoligranulum_variabile_DSM_15176.fna_assembly.RAST.CDS.269 and Subdoligranulum_variabile_DSM_15176.fna_assembly.RAST.CDS.2656 and Subdoligranulum_variabile_DSM_15176.fna_assembly.RAST.CDS.2644 and Subdoligranulum_variabile_DSM_15176.fna_assembly.RAST.CDS.2030 and Subdoligranulum_variabile_DSM_15176.fna_assembly.RAST.CDS.2655 and Subdoligranulum_variabile_DSM_15176.fna_assembly.RAST.CDS.2658 and Subdoligranulum_variabile_DSM_15176.fna_assembly.RAST.CDS.2764 and Subdoligranulum_variabile_DSM_15176.fna_assembly.RAST.CDS.2120 and Subdoligranulum_variabile_DSM_15176.fna_assembly.RAST.CDS.2633 and Subdoligranulum_variabile_DSM_15176.fna_assembly.RAST.CDS.1784 and Subdoligranulum_variabile_DSM_15176.fna_assembly.RAST.CDS.2646 and Subdoligranulum_variabile_DSM_15176.fna_assembly.RAST.CDS.2636 and Subdoligranulum_variabile_DSM_15176.fna_assembly.RAST.CDS.1928 and Subdoligranulum_variabile_DSM_15176.fna_assembly.RAST.CDS.2643 and Subdoligranulum_variabile_DSM_15176.fna_assembly.RAST.CDS.3132 and Subdoligranulum_variabile_DSM_15176.fna_assembly.RAST.CDS.1857 and Subdoligranulum_variabile_DSM_15176.fna_assembly.RAST.CDS.2217 and Subdoligranulum_variabile_DSM_15176.fna_assembly.RAST.CDS.1405 and Subdoligranulum_variabile_DSM_15176.fna_assembly.RAST.CDS.2654 and Subdoligranulum_variabile_DSM_15176.fna_assembly.RAST.CDS.2653 and Subdoligranulum_variabile_DSM_15176.fna_assembly.RAST.CDS.3150 and Subdoligranulum_variabile_DSM_15176.fna_assembly.RAST.CDS.2635 and Subdoligranulum_variabile_DSM_15176.fna_assembly.RAST.CDS.2766 and Subdoligranulum_variabile_DSM_15176.fna_assembly.RAST.CDS.2649 and Subdoligranulum_variabile_DSM_15176.fna_assembly.RAST.CDS.3156 and Subdoligranulum_variabile_DSM_15176.fna_assembly.RAST.CDS.1918 and Subdoligranulum_variabile_DSM_15176.fna_assembly.RAST.CDS.2121 and Subdoligranulum_variabile_DSM_15176.fna_assembly.RAST.CDS.2180 and Subdoligranulum_variabile_DSM_15176.fna_assembly.RAST.CDS.1142 and Subdoligranulum_variabile_DSM_15176.fna_assembly.RAST.CDS.2650 and Subdoligranulum_variabile_DSM_15176.fna_assembly.RAST.CDS.2651 and Subdoligranulum_variabile_DSM_15176.fna_assembly.RAST.CDS.2631 and Subdoligranulum_variabile_DSM_15176.fna_assembly.RAST.CDS.2099 and Subdoligranulum_variabile_DSM_15176.fna_assembly.RAST.CDS.1143 and Subdoligranulum_variabile_DSM_15176.fna_assembly.RAST.CDS.2896 and Subdoligranulum_variabile_DSM_15176.fna_assembly.RAST.CDS.2645 and Subdoligranulum_variabile_DSM_15176.fna_assembly.RAST.CDS.2101 and Subdoligranulum_variabile_DSM_15176.fna_assembly.RAST.CDS.1591 and Subdoligranulum_variabile_DSM_15176.fna_assembly.RAST.CDS.2202 and Subdoligranulum_variabile_DSM_15176.fna_assembly.RAST.CDS.2652 and Subdoligranulum_variabile_DSM_15176.fna_assembly.RAST.CDS.2657 and Subdoligranulum_variabile_DSM_15176.fna_assembly.RAST.CDS.2141 and Subdoligranulum_variabile_DSM_15176.fna_assembly.RAST.CDS.2659 and Subdoligranulum_variabile_DSM_15176.fna_assembly.RAST.CDS.2438 and Subdoligranulum_variabile_DSM_15176.fna_assembly.RAST.CDS.2439 and Subdoligranulum_variabile_DSM_15176.fna_assembly.RAST.CDS.1407 and Subdoligranulum_variabile_DSM_15176.fna_assembly.RAST.CDS.1469 and Subdoligranulum_variabile_DSM_15176.fna_assembly.RAST.CDS.2068 and Subdoligranulum_variabile_DSM_15176.fna_assembly.RAST.CDS.2902 and Subdoligranulum_variabile_DSM_15176.fna_assembly.RAST.CDS.1917 and Subdoligranulum_variabile_DSM_15176.fna_assembly.RAST.CDS.2073 and Subdoligranulum_variabile_DSM_15176.fna_assembly.RAST.CDS.1727 and Subdoligranulum_variabile_DSM_15176.fna_assembly.RAST.CDS.1830) or Subdoligranulum_variabile_DSM_15176.fna_assembly.RAST.CDS.1874 or Subdoligranulum_variabile_DSM_15176.fna_assembly.RAST.CDS.2070 | -
rtranscription: RNA transcription | → RNA transcription | cytosol | - | Subdoligranulum_variabile_DSM_15176.fna_assembly.RAST.CDS.2632 and Subdoligranulum_variabile_DSM_15176.fna_assembly.RAST.CDS.270 and Subdoligranulum_variabile_DSM_15176.fna_assembly.RAST.CDS.1924 and Subdoligranulum_variabile_DSM_15176.fna_assembly.RAST.CDS.2038 and (Subdoligranulum_variabile_DSM_15176.fna_assembly.RAST.CDS.1922 or Subdoligranulum_variabile_DSM_15176.fna_assembly.RAST.CDS.1923) and Subdoligranulum_variabile_DSM_15176.fna_assembly.RAST.CDS.3140 and (Subdoligranulum_variabile_DSM_15176.fna_assembly.RAST.CDS.1922 or Subdoligranulum_variabile_DSM_15176.fna_assembly.RAST.CDS.1923) | -
Boundary reactions, cytosol, leaves the system: 2-(Hydroxymethyl)phenol; Hydroquinone; Ubiquinol-8; teichuronic acid (GlcA + GalNac, 45 repeating unit).
Boundary reactions, cytosol, both ways: 4,5-dihydroxy-2,3-pentanedione; Produced biomass; Peptidoglycan polymer (n-1 subunits).
Boundary reactions, extracellular space, both ways: 1,2-Diacyl-sn-glycerol (dioctadecanoyl, n-C18:0); (S)-propane-1,2-diol; 4-hydroxybenzoate; Acetate; Acetaldehyde; N-acetyl-D-glucosamine; N-acetyl-D-mannosamine; Adenosylcobalamin; D-alanine; L-alanine; S-Adenosyl-L-methionine; L-arabinose; Arbutin; L-arginine; Biotin; Butyrate; calcium(2+); Cob(I)alamin; Cadmium; cellobiose; Chloride; Carbon dioxide; Co2+; chromate; Cu2+; L-cysteine; Ethanol; Fe2+; Fe3+; Folate; Formate; D-Fructose; L-fucose; Fumarate; D-Galactose; galactitol; D-Glucosamine; D-glucose; L-glutamine; Glycine; Glycerol 3-phosphate; Gly-Cys; Reduced glutathione; proton; Water; Hg2+; L-isoleucine; potassium; D-lactate; L-lactate; Lactose; L-leucine; Maltose; Maltohexaose; maltotriose; D-Mannose; mannotriose (beta-1,4); Melibiose; D-Methionine; L-methionine; L-methionine-R-sulfoxide; L-Methionine Sulfoxide; magnesium; Mn2+; D-Mannitol; Sodium; Ammonium; NMN; O2; Lead; L-phenylalanine; Protoheme; hydrogenphosphate; (R)-Pantothenate; L-proline; Putrescine; Pyridoxal; Raffinose; Riboflavin; L-Rhamnose; Salicin; D-glucitol; Siroheme; sulfate; Spermidine; Stachyose; Succinate; Sucrose; Thiamin; Thymidine; Trehalose; L-tryptophan; uracil; L-valine; Xanthine; Zinc.

Genes: Subdoligranulum_variabile_DSM_15176.fna_assembly.RAST.CDS.1925, Subdoligranulum_variabile_DSM_15176.fna_assembly.RAST.CDS.1982, Subdoligranulum_variabile_DSM_15176.fna_assembly.RAST.CDS.1731, Subdoligranulum_variabile_DSM_15176.fna_assembly.RAST.CDS.262, Subdoligranulum_variabile_DSM_15176.fna_assembly.RAST.CDS.1468, Subdoligranulum_variabile_DSM_15176.fna_assembly.RAST.CDS.2578, Subdoligranulum_variabile_DSM_15176.fna_assembly.RAST.CDS.1832, Subdoligranulum_variabile_DSM_15176.fna_assembly.RAST.CDS.1281, Subdoligranulum_variabile_DSM_15176.fna_assembly.RAST.CDS.1524, Subdoligranulum_variabile_DSM_15176.fna_assembly.RAST.CDS.1168, Subdoligranulum_variabile_DSM_15176.fna_assembly.RAST.CDS.2204, Subdoligranulum_variabile_DSM_15176.fna_assembly.RAST.CDS.3139, Subdoligranulum_variabile_DSM_15176.fna_assembly.RAST.CDS.3143, Subdoligranulum_variabile_DSM_15176.fna_assembly.RAST.CDS.752, Subdoligranulum_variabile_DSM_15176.fna_assembly.RAST.CDS.2215, Subdoligranulum_variabile_DSM_15176.fna_assembly.RAST.CDS.1959, Subdoligranulum_variabile_DSM_15176.fna_assembly.RAST.CDS.2458, Subdoligranulum_variabile_DSM_15176.fna_assembly.RAST.CDS.2239, Subdoligranulum_variabile_DSM_15176.fna_assembly.RAST.CDS.2021, Subdoligranulum_variabile_DSM_15176.fna_assembly.RAST.CDS.2214, Subdoligranulum_variabile_DSM_15176.fna_assembly.RAST.CDS.266, Subdoligranulum_variabile_DSM_15176.fna_assembly.RAST.CDS.260, Subdoligranulum_variabile_DSM_15176.fna_assembly.RAST.CDS.268, Subdoligranulum_variabile_DSM_15176.fna_assembly.RAST.CDS.2067, Subdoligranulum_variabile_DSM_15176.fna_assembly.RAST.CDS.2069, Subdoligranulum_variabile_DSM_15176.fna_assembly.RAST.CDS.2661, Subdoligranulum_variabile_DSM_15176.fna_assembly.RAST.CDS.2662, Subdoligranulum_variabile_DSM_15176.fna_assembly.RAST.CDS.2876, Subdoligranulum_variabile_DSM_15176.fna_assembly.RAST.CDS.2648, Subdoligranulum_variabile_DSM_15176.fna_assembly.RAST.CDS.3149, Subdoligranulum_variabile_DSM_15176.fna_assembly.RAST.CDS.2660, Subdoligranulum_variabile_DSM_15176.fna_assembly.RAST.CDS.2634, Subdoligranulum_variabile_DSM_15176.fna_assembly.RAST.CDS.275, Subdoligranulum_variabile_DSM_15176.fna_assembly.RAST.CDS.1724, Subdoligranulum_variabile_DSM_15176.fna_assembly.RAST.CDS.1876, Subdoligranulum_variabile_DSM_15176.fna_assembly.RAST.CDS.2647, Subdoligranulum_variabile_DSM_15176.fna_assembly.RAST.CDS.791, Subdoligranulum_variabile_DSM_15176.fna_assembly.RAST.CDS.2642, Subdoligranulum_variabile_DSM_15176.fna_assembly.RAST.CDS.1467, Subdoligranulum_variabile_DSM_15176.fna_assembly.RAST.CDS.3164, Subdoligranulum_variabile_DSM_15176.fna_assembly.RAST.CDS.269, Subdoligranulum_variabile_DSM_15176.fna_assembly.RAST.CDS.2656, Subdoligranulum_variabile_DSM_15176.fna_assembly.RAST.CDS.2644, Subdoligranulum_variabile_DSM_15176.fna_assembly.RAST.CDS.2030, Subdoligranulum_variabile_DSM_15176.fna_assembly.RAST.CDS.2655, Subdoligranulum_variabile_DSM_15176.fna_assembly.RAST.CDS.2658, Subdoligranulum_variabile_DSM_15176.fna_assembly.RAST.CDS.2764, Subdoligranulum_variabile_DSM_15176.fna_assembly.RAST.CDS.2120, Subdoligranulum_variabile_DSM_15176.fna_assembly.RAST.CDS.2633, Subdoligranulum_variabile_DSM_15176.fna_assembly.RAST.CDS.1784, Subdoligranulum_variabile_DSM_15176.fna_assembly.RAST.CDS.2646, Subdoligranulum_variabile_DSM_15176.fna_assembly.RAST.CDS.2636, Subdoligranulum_variabile_DSM_15176.fna_assembly.RAST.CDS.1928, Subdoligranulum_variabile_DSM_15176.fna_assembly.RAST.CDS.2643, Subdoligranulum_variabile_DSM_15176.fna_assembly.RAST.CDS.3132, Subdoligranulum_variabile_DSM_15176.fna_assembly.RAST.CDS.1857, Subdoligranulum_variabile_DSM_15176.fna_assembly.RAST.CDS.2217, Subdoligranulum_variabile_DSM_15176.fna_assembly.RAST.CDS.1405, Subdoligranulum_variabile_DSM_15176.fna_assembly.RAST.CDS.2654, Subdoligranulum_variabile_DSM_15176.fna_assembly.RAST.CDS.2653, Subdoligranulum_variabile_DSM_15176.fna_assembly.RAST.CDS.3150, Subdoligranulum_variabile_DSM_15176.fna_assembly.RAST.CDS.2635, Subdoligranulum_variabile_DSM_15176.fna_assembly.RAST.CDS.2766, Subdoligranulum_variabile_DSM_15176.fna_assembly.RAST.CDS.2649, Subdoligranulum_variabile_DSM_15176.fna_assembly.RAST.CDS.3156, Subdoligranulum_variabile_DSM_15176.fna_assembly.RAST.CDS.1918, Subdoligranulum_variabile_DSM_15176.fna_assembly.RAST.CDS.2121, Subdoligranulum_variabile_DSM_15176.fna_assembly.RAST.CDS.2180, Subdoligranulum_variabile_DSM_15176.fna_assembly.RAST.CDS.1142, Subdoligranulum_variabile_DSM_15176.fna_assembly.RAST.CDS.2650, Subdoligranulum_variabile_DSM_15176.fna_assembly.RAST.CDS.2651, Subdoligranulum_variabile_DSM_15176.fna_assembly.RAST.CDS.2631, Subdoligranulum_variabile_DSM_15176.fna_assembly.RAST.CDS.2099, Subdoligranulum_variabile_DSM_15176.fna_assembly.RAST.CDS.1143, Subdoligranulum_variabile_DSM_15176.fna_assembly.RAST.CDS.2896, Subdoligranulum_variabile_DSM_15176.fna_assembly.RAST.CDS.2645, Subdoligranulum_variabile_DSM_15176.fna_assembly.RAST.CDS.2101, Subdoligranulum_variabile_DSM_15176.fna_assembly.RAST.CDS.1591, Subdoligranulum_variabile_DSM_15176.fna_assembly.RAST.CDS.2202, Subdoligranulum_variabile_DSM_15176.fna_assembly.RAST.CDS.2652, Subdoligranulum_variabile_DSM_15176.fna_assembly.RAST.CDS.2657, Subdoligranulum_variabile_DSM_15176.fna_assembly.RAST.CDS.2141, Subdoligranulum_variabile_DSM_15176.fna_assembly.RAST.CDS.2659, Subdoligranulum_variabile_DSM_15176.fna_assembly.RAST.CDS.2438, Subdoligranulum_variabile_DSM_15176.fna_assembly.RAST.CDS.2439, Subdoligranulum_variabile_DSM_15176.fna_assembly.RAST.CDS.1407, Subdoligranulum_variabile_DSM_15176.fna_assembly.RAST.CDS.1469, Subdoligranulum_variabile_DSM_15176.fna_assembly.RAST.CDS.2068, Subdoligranulum_variabile_DSM_15176.fna_assembly.RAST.CDS.2902, Subdoligranulum_variabile_DSM_15176.fna_assembly.RAST.CDS.1917, Subdoligranulum_variabile_DSM_15176.fna_assembly.RAST.CDS.2073, Subdoligranulum_variabile_DSM_15176.fna_assembly.RAST.CDS.1727, Subdoligranulum_variabile_DSM_15176.fna_assembly.RAST.CDS.1830, Subdoligranulum_variabile_DSM_15176.fna_assembly.RAST.CDS.1874, Subdoligranulum_variabile_DSM_15176.fna_assembly.RAST.CDS.2070, Subdoligranulum_variabile_DSM_15176.fna_assembly.RAST.CDS.2632, Subdoligranulum_variabile_DSM_15176.fna_assembly.RAST.CDS.270, Subdoligranulum_variabile_DSM_15176.fna_assembly.RAST.CDS.1924, Subdoligranulum_variabile_DSM_15176.fna_assembly.RAST.CDS.2038, Subdoligranulum_variabile_DSM_15176.fna_assembly.RAST.CDS.1922, Subdoligranulum_variabile_DSM_15176.fna_assembly.RAST.CDS.1923, Subdoligranulum_variabile_DSM_15176.fna_assembly.RAST.CDS.3140